A KEGG organism pathway
Organism: Escherichia coli O145:H28 RM13516 (EHEC) (Prokaryotes > Bacteria > Enterobacteria > Escherichia)
Derived from the reference map by orthology, which does not show that the pathway is active here.

Reactions
* 2-Hydroxy-2,4-pentadienoate => 4-Hydroxy-2-oxopentanoate. 2-Hydroxy-2,4-pentadienoate + H2O <=> 4-Hydroxy-2-oxopentanoate (R02601, EC 4.2.1.80). Catalysed by 2-keto-4-pentenoate hydratase: mhpD (ECRM13516_0330).
* 4-Hydroxy-2-oxopentanoate => Pyruvate + Acetaldehyde. Acetaldehyde + Pyruvate <=> 4-Hydroxy-2-oxopentanoate (R00750, EC 4.1.3.39). Catalysed by 4-hydroxy 2-oxovalerate aldolase: mhpE (ECRM13516_0332).
* Acetaldehyde <=> Acetyl-CoA. Acetaldehyde + CoA + NAD+ <=> Acetyl-CoA + NADH + H+ (R00228, EC 1.2.1.10). Catalysed by acetaldehyde dehydrogenase: mhpF (ECRM13516_0331).
* 2-Hydroxy-5-methyl-cis,cis-muconate <=> 2-Oxo-5-methyl-cis-muconate (R05389, EC 5.3.2.6). Catalysed by 4-oxalocrotonate tautomerase: ydcE (ECRM13516_1817).

Compounds on the reference map, across all species
Pyruvate; Acetyl-CoA; Acetaldehyde; Propanoyl-CoA; Propanal; 2-Hydroxy-2,4-pentadienoate; Toluate; 2,3-Dihydroxytoluene; 4-Hydroxy-2-oxopentanoate; 2-Hydroxy-6-keto-2,4-heptadienoate; p-Cymene; p-Cumic alcohol; 4-Isopropylbenzaldehyde; p-Cumate; cis-2,3-Dihydroxy-2,3-dihydro-p-cumate; 2,3-Dihydroxy-p-cumate; 2-Hydroxy-3-carboxy-6-oxo-7-methylocta-2,4-dienoate; 2-Hydroxy-6-oxo-7-methylocta-2,4-dienoate; 1,6-Dihydroxy-5-methylcyclohexa-2,4-dienecarboxylate; cis-1,2-Dihydroxy-4-methylcyclohexa-3,5-diene-1-carboxylate; 4-Methylcatechol; 1,2-Dihydroxy-6-methylcyclohexa-3,5-dienecarboxylate; p-Xylene; 4-Methylbenzyl alcohol; p-Tolualdehyde; 2-Hydroxy-5-methyl-cis,cis-muconic semialdehyde; 4-Hydroxy-2-oxohexanoic acid; m-Xylene; 3-Methylbenzaldehyde; m-Methylbenzoate; o-Xylene; 2-Methylbenzyl alcohol; 2-Methylbenzaldehyde; o-Toluate; 3-Methylbenzyl alcohol; 2-Hydroxy-5-methyl-cis,cis-muconate; 2-Oxo-5-methyl-cis-muconate; 2-Hydroxy-cis-hex-2,4-dienoate

Name of this pathway: Xylene degradation - Escherichia coli O145:H28 RM13516 (EHEC)
KEGG pathway ecoh00622
Class: Metabolism > Xenobiotics biodegradation and metabolism

Related pathways
* Glycolysis / Gluconeogenesis; Citrate cycle (TCA cycle); Toluene degradation; Propanoate metabolism
